One subsystem of Path2Models BMID000000140947, a genome-scale metabolic model of Francisella tularensis subsp. mediasiatica (strain FSC147): 2 reactions and 2 genes.
The model assigns no subsystems; reactions are grouped by the KEGG pathway of their KEGG reaction, so a group may be only a fragment of its pathway. Arrows are two-way because the pipeline did not curate directions.

1. D-Ribulose-5-phosphate 3-epimerase, EC 5.1.3.1
   D-xylulose 5-phosphate(2-) ⇌ D-ribulose 5-phosphate(2-)  (intracellular)
   Genes: FTM_1049
   KEGG R01529

2. UTP:alpha-D-glucose-1-phosphate uridylyltransferase, EC 2.7.7.9
   H(+) + diphosphate(3-) + UDP-D-glucose(2-) ⇌ H(+) + UTP (3-) + alpha-D-glucose 1-phosphate(2-)  (intracellular)
   Genes: FTM_0772
   KEGG R00289

Genes: FTM_1049, FTM_0772

Subsystem: Pentose and glucuronate interconversions